Phosphatidylcholine Biosynthesis PC(16:0/14:1(9Z)) (SMP0130962)

Organism: Mus musculus
Category: Metabolite Pathway / Metabolic

Description:
Phosphatidylcholines (PC) are a class of phospholipids that incorporate a phosphocholine headgroup into a diacylglycerol backbone. They are the most abundant phospholipid in eukaryotic cell membranes and has both structural and signalling roles. In eukaryotes, there exist two phosphatidylcholine biosynthesis pathways: the Kennedy pathway and the methylation pathway. The Kennedy pathway begins with the direct phosphorylation of free choline into phosphocholine followed by conversion into CDP-choline and subsequently phosphatidylcholine. It is the major synthesis route in animals. The methylation pathway involves the 3 successive methylations of phosphatidylethanolamine to form phosphatidylcholine. The first reaction of the Kennedy pathway involves the cytosol-localized enzyme choline/ethanolamine kinase catalyzing the conversion of choline into phosphocholine. Second, choline-phosphate cytidylyltransferase, localized to the endoplasmic reticulum membrane, catalyzes the conversion of phosphocholine to CDP-choline. Last, choline/ethanolaminephosphotransferase catalyzes phosphatidylcholine biosynthesis from CDP-choline. It requires either magnesium or manganese ions as cofactors. A parallel Kennedy pathway forms phosphatidylethanolamine from ethanolamine - the only difference being a different enzyme, ethanolamine-phosphate cytidylyltransferase, catalyzing the second step. Phosphatidylethanolamine is also synthesized from phosphatidylserine in the mitochondrial membrane by phosphatidylserine decarboxylase. Phosphatidylethanolamine funnels into the methylation pathway in which phosphatidylethanolamine N-methyltransferase (PEMT) then catalyzes three sequential N-methylation steps to convert phosphatidylethanolamine to phosphatidylcholine. PEMT uses S-adenosyl-L-methionine as a methyl donor.

Proteins:
Ethanolamine-phosphate cytidylyltransferase (Pcyt2, Q922E4); Ethanolamine-phosphate cytidylyltransferase (Pcyt2, Q99J50); Phosphatidylethanolamine N-methyltransferase (Pemt, Q61907); Phosphatidylethanolamine N-methyltransferase (Pemt, Q8R0I1); Choline-phosphate cytidylyltransferase; Choline/ethanolamine kinase; Choline/EthanolaminePhosphoTransferase

Genes in the diagram:
Pcyt1a, Chka, Cept1, Pisd

Metabolites:
Adenosine diphosphate; Adenosine triphosphate; Carbon dioxide; CDP-Choline; CDP-ethanolamine; Choline; Cytidine monophosphate; Cytidine triphosphate; DG(16:0/14:1(9Z)/0:0); Ethanolamine; Hydrogen Ion; O-Phosphoethanolamine; PC(16:0/14:1(9Z)); PE(16:0/14:1(9Z)); PE-NMe(16:0/14:1(9Z)); PE-NMe2(16:0/14:1(9Z)); Phosphorylcholine; PS(16:0/14:1(9Z)); Pyrophosphate; S-Adenosylhomocysteine; S-Adenosylmethionine

Reactions among these elements:
1. Ethanolamine + Adenosine triphosphate => O-Phosphoethanolamine + Adenosine diphosphate + Hydrogen Ion; catalyst: Choline/ethanolamine kinase (Chka)
2. Cytidine triphosphate + O-Phosphoethanolamine => Pyrophosphate + CDP-ethanolamine; catalyst: Ethanolamine-phosphate cytidylyltransferase (Pcyt2)
3. CDP-ethanolamine + DG(16:0/14:1(9Z)/0:0) => Cytidine monophosphate + PE(16:0/14:1(9Z)); catalyst: Choline/ethanolaminephosphotransferase
4. S-Adenosylmethionine + PE(16:0/14:1(9Z)) => S-Adenosylhomocysteine + PE-NMe(16:0/14:1(9Z)); catalyst: Phosphatidylethanolamine N-methyltransferase
5. PE-NMe(16:0/14:1(9Z)) + S-Adenosylmethionine => PE-NMe2(16:0/14:1(9Z)) + S-Adenosylhomocysteine; catalyst: Phosphatidylethanolamine N-methyltransferase
6. S-Adenosylmethionine + PE-NMe2(16:0/14:1(9Z)) => S-Adenosylhomocysteine + PC(16:0/14:1(9Z)); catalyst: Phosphatidylethanolamine N-methyltransferase
7. Choline + Adenosine triphosphate => Phosphorylcholine + Adenosine diphosphate; catalyst: Choline/ethanolamine kinase (Chka)
8. Phosphorylcholine + Cytidine triphosphate + Hydrogen Ion => CDP-Choline + Pyrophosphate; catalyst: Choline-phosphate cytidylyltransferase (Pcyt1a)
9. CDP-Choline + DG(16:0/14:1(9Z)/0:0) => Cytidine monophosphate + Hydrogen Ion + PC(16:0/14:1(9Z)); catalyst: Choline/ethanolaminephosphotransferase
10. PS(16:0/14:1(9Z)) => PE(16:0/14:1(9Z)) + Carbon dioxide; catalyst: Phosphatidylserine decarboxylase

References:
PMID 8307580, PMID 7918629, PMID 9148929, PMID 15489334, PMID 21183079, PMID 9714798, PMID 10706593, PMID 19468303